Pathway: Nicotinate and nicotinamide metabolism - Amycolatopsis mediterranei U32
KEGG pathway amd00760
Organism: Amycolatopsis mediterranei U32 (Prokaryotes > Bacteria > Actinomycetota > Amycolatopsis)
Genes are placed on KEGG's reference pathway by orthology. The organism may not use every step.
Class: Metabolism > Metabolism of cofactors and vitamins

[NAD biosynthesis, aspartate => quinolinate => NAD (module M00115, complete in this genome)]
(1) L-Aspartate => Iminoaspartate. L-Aspartate + Oxygen <=> Iminoaspartate + Hydrogen peroxide (R00481, EC 1.4.3.16). Catalysed by L-aspartate oxidase: nadB (AMED_2224).
(2) Iminoaspartate => Quinolinate. Quinolinate + 2 H2O + Orthophosphate <=> Iminoaspartate + Glycerone phosphate (R04292, EC 2.5.1.72). Catalysed by quinolinate synthase: nadA (AMED_2223).
(3) Quinolinate => Nicotinate D-ribonucleotide. Nicotinate D-ribonucleotide + Diphosphate + CO2 <=> Quinolinate + 5-Phospho-alpha-D-ribose 1-diphosphate (R03348, EC 2.4.2.19). Catalysed by nicotinate-nucleotide pyrophosphorylase (carboxylating): nadC (AMED_2225).
(4) Nicotinate D-ribonucleotide <=> Deamino-NAD+. ATP + Nicotinate D-ribonucleotide <=> Diphosphate + Deamino-NAD+ (R03005, EC 2.7.7.18). Catalysed by nicotinate-nucleotide adenylyltransferase: nadD (AMED_6695).
(5) Deamino-NAD+ => NAD+. ATP + Deamino-NAD+ + L-Glutamine + H2O <=> AMP + Diphosphate + NAD+ + L-Glutamate (R00257, EC 6.3.5.1). Catalysed by NAD+ synthase (glutamine-hydrolysing): AMED_1215.

[Further reactions]
  Maleic acid <=> Fumarate (R01087, EC 5.2.1.1). Catalysed by maleate isomerase: AMED_7872.
  Succinate semialdehyde => Succinate. Succinate semialdehyde + NAD+ + H2O <=> Succinate + NADH + H+ (R00713, EC 1.2.1.16). Catalysed by succinate-semialdehyde dehydrogenase / glutarate-semialdehyde dehydrogenase: gabD (AMED_2475), gabD (AMED_3840), gabD (AMED_4110), gabD (AMED_5916), gabD (AMED_7877).
  Succinate semialdehyde => Succinate. Succinate semialdehyde + NADP+ + H2O <=> Succinate + NADPH + H+ (R00714, EC 1.2.1.16, 1.2.1.79). Catalysed by succinate-semialdehyde dehydrogenase / glutarate-semialdehyde dehydrogenase: gabD.
  Nicotinate D-ribonucleotide <=> Nicotinate. Nicotinate D-ribonucleotide + Diphosphate + ADP + Orthophosphate <=> Nicotinate + 5-Phospho-alpha-D-ribose 1-diphosphate + ATP + H2O + H+ (R01724, EC 6.3.4.21). Catalysed by nicotinate phosphoribosyltransferase: pncB (AMED_7718).
  Nicotinate D-ribonucleotide => Nicotinate D-ribonucleoside. Nicotinate D-ribonucleotide + H2O <=> Nicotinate D-ribonucleoside + Orthophosphate (R03346, EC 3.1.3.5). Catalysed by 5'-nucleotidase: AMED_9190; 5'-nucleotidase: nagD (AMED_8509); 5'/3'-nucleotidase: surE (AMED_3446), surE (AMED_7816).
  Nicotinate D-ribonucleoside <=> Nicotinate. Nicotinate D-ribonucleoside + Orthophosphate <=> Nicotinate + alpha-D-Ribose 1-phosphate + H+ (R02295, EC 2.4.2.1). Catalysed by purine-nucleoside phosphorylase: punA (AMED_0908).
  Deamino-NAD+ => Nicotinate D-ribonucleotide. Deamino-NAD+ + H2O <=> AMP + Nicotinate D-ribonucleotide (R03004, EC 3.6.1.22). Catalysed by NAD+ diphosphatase: nudC (AMED_1152).
  Nicotinamide => Nicotinate. Nicotinamide + H2O <=> Nicotinate + Ammonia (R01268, EC 3.5.1.19). Catalysed by nicotinamidase/pyrazinamidase: AMED_7719.
  NAD+ => Nicotinamide D-ribonucleotide. NAD+ + H2O <=> AMP + Nicotinamide D-ribonucleotide (R00103, EC 3.6.1.22). Catalysed by NAD+ diphosphatase: nudC.
  Nicotinamide D-ribonucleotide <=> NAD+. ATP + Nicotinamide D-ribonucleotide <=> Diphosphate + NAD+ (R00137, EC 2.7.7.18). Catalysed by nicotinate-nucleotide adenylyltransferase: nadD.
  NAD+ => NADP+. ATP + NAD+ <=> ADP + NADP+ (R00104, EC 2.7.1.23). Catalysed by NAD+ kinase: AMED_4491, AMED_6027.
  NAD+ <=> NADP+. NADPH + NAD+ <=> NADP+ + NADH (R00112, EC 1.6.1.1). Catalysed by NAD(P) transhydrogenase: udhA (AMED_2698).
  NAD+ => Nicotinamide. NAD+ + Histone N6-acetyl-L-lysine + H2O <=> Nicotinamide + Histone-L-lysine + O-Acetyl-ADP-ribose + H+ (R10633, EC 2.3.1.286). Catalysed by NAD-dependent protein deacetylase/lipoamidase: AMED_5937.
  NAD+ => Nicotinamide. NAD+ + Protein N6-acetyl-L-lysine + H2O <=> Nicotinamide + Protein lysine + O-Acetyl-ADP-ribose + H+ (R10634, EC 2.3.1.286). Catalysed by NAD-dependent protein deacetylase/lipoamidase: AMED_5937.
  NAD+ <=> NADP+. NADPH + NAD+ + H+ <=> NADP+ + NADH + H+ (R13176, EC 7.1.1.1). Catalysed by proton-translocating NAD(P)+ transhydrogenase subunit alpha: pntA (AMED_2090), pntA (AMED_2091); proton-translocating NAD(P)+ transhydrogenase subunit beta: pntB (AMED_2092).
  Nicotinamide D-ribonucleotide => Nicotinate D-ribonucleotide. Nicotinamide D-ribonucleotide + H2O <=> Nicotinate D-ribonucleotide + Ammonia (R02322, EC 3.5.1.42). Catalysed by nicotinamide-nucleotide amidase: AMED_6282.
  Nicotinamide D-ribonucleotide => Nicotinamide-beta-riboside. Nicotinamide D-ribonucleotide + H2O <=> Nicotinamide-beta-riboside + Orthophosphate (R02323, EC 3.1.3.5). Catalysed by 5'-nucleotidase: AMED_9190; 5'-nucleotidase: nagD; 5'/3'-nucleotidase: surE.
  Nicotinamide-beta-riboside <=> Nicotinamide. Nicotinamide-beta-riboside + Orthophosphate <=> Nicotinamide + alpha-D-Ribose 1-phosphate (R02294, EC 2.4.2.1). Catalysed by purine-nucleoside phosphorylase: punA.

[Compounds on the reference map, across all species]
NAD+; NADP+; Pyruvate; Succinate; L-Aspartate; Glycerone phosphate; Fumarate; Nicotinamide; Propanoate; Succinate semialdehyde; Nicotinate; 4-Aminobutanoate; Nicotinamide D-ribonucleotide; Nicotine; Deamino-NAD+; 2,3-Dimethylmaleate; 6-Hydroxynicotinate; (S)-6-Hydroxynicotine; 2,5-Dihydroxypyridine; Nicotinate D-ribonucleotide; 6-Hydroxypseudooxynicotine; Maleic acid; Maleamate; Methylitaconate; 1-Methylnicotinamide; 2-Methyleneglutarate; (R)-6-Hydroxynicotine; 2,6-Dihydroxypyridine; Nicotinamide-beta-riboside; 2,3,6-Trihydroxypyridine; (2R,3S)-2,3-Dimethylmalate; Quinolinate; 6-Oxo-1,4,5,6-tetrahydronicotinate; Nicotinurate; Iminoaspartate; Nicotinate D-ribonucleoside; N1-Methyl-2-pyridone-5-carboxamide; N1-Methyl-4-pyridone-5-carboxamide; 1-Methylpyrrolinium; 2,6-Dihydroxynicotinate; 2,6-Dihydroxypseudooxynicotine; 4-Methylaminobutyrate; 2,6-Dihydroxy-N-methylmyosmine; Blue pigment; 2-Formylglutarate; (R)-Nicotine; (S)-2-(Hydroxymethyl)glutarate; N-Formylmaleamic acid; 4-Oxo-1-(3-pyridyl)-1-butanone; 3-Succinoylpyridine; 6-Hydroxy-3-succinoylpyridine; Pseudooxynicotine; 3,3'-Bipyridine-2,2',5,5',6,6'-hexol; 5-(N-Methyl-4,5-dihydro-1H-pyrrol-2-yl)pyridin-2-ol; N-Methylmyosmine

[Modules complete in this genome]
  NAD biosynthesis, aspartate => quinolinate => NAD (M00115)

[Related pathways]
  Citrate cycle (TCA cycle); Alanine, aspartate and glutamate metabolism; Tryptophan metabolism; Pyruvate metabolism; C5-Branched dibasic acid metabolism
